One carbon pool by folate in an organism or community that the file does not name
Subsystem of enhyadrae_protein (tomstoten/bionetwork_project), a genome-scale metabolic model of an organism or community that the file does not name. It holds 5 reactions and 4 genes.
The model file names no subsystems; reactions are grouped by the subsystem or pathway that their identifiers have in BiGG, VMH, KEGG or MetaCyc, so a group may be only a fragment of its pathway.
The model names genes by KEGG entries, such as eat:EAT1b_2867. These are probably homologs, not this organism's own genes.

- Folate + 2 NADPH + 2 H+ <=> 2 NADP + Tetrahydrofolate in the cytosol. 5,6,7,8-Tetrahydrofolate:Nadp+ Oxidoreductase (EC 1.5.1.3), no gene assigned.
- 10-Formyltetrahydrofolate + L-Methionyl-tRNA <=> Tetrahydrofolate + N-Formylmethionyl-tRNA + H+ in the cytosol. 10-Formyltetrahydrofolate:L-methionyl-tRNA N-formyltransferase (EC 2.1.2.9), encoded by eat:EAT1b_2867 or mphc:DMC14_002705.
- Formate + ATP + Tetrahydrofolate <=> ADP + Phosphate + 10-Formyltetrahydrofolate in the cytosol. Formate--Tetrahydrofolate Ligase (EC 6.3.4.3), encoded by asac:ATHSA_0965.
- H+ + 10-Formyltetrahydrofolate <=> 5-10-Methenyltetrahydrofolate + H2O in the cytosol. Methenyltetrahydrofolate Cyclohydrolase (EC 3.5.4.9), encoded by mphc:DMC14_001780.
- NADPH + 5-10-Methenyltetrahydrofolate <=> NADP + 5-10-Methylenetetrahydrofolate in the cytosol. Methylenetetrahydrofolate Dehydrogenase (Nadp+) (EC 1.5.1.5), encoded by mphc:DMC14_001780.

Genes: eat:EAT1b_2867, mphc:DMC14_002705, mphc:DMC14_001780, asac:ATHSA_0965